Path2Models BMID000000140972: Lysine degradation
Organism: Cupriavidus necator (strain ATCC 43291 / DSM 13513 / N-1)
11 reactions and 61 genes.
The model assigns no subsystems; reactions are grouped by the KEGG pathway of their KEGG reaction, so a group may be only a fragment of its pathway. Arrows are two-way because the pipeline did not curate directions.

1. (S)-3-Hydroxybutanoyl-CoA hydro-lyase, EC 4.2.1.-, 4.2.1.116, 4.2.1.17, 4.2.1.55
   H2O + crotonoyl-CoA(4-) ⇌ (S)-3-hydroxybutanoyl-CoA(4-)  (intracellular)
   Genes: CNE_RS00660 [CNE_1c01330] or CNE_RS09120 [CNE_1c18710] or CNE_RS15850 [CNE_1c32440] or CNE_RS21060 [CNE_2c06040] or CNE_RS21070 [CNE_2c06060] or CNE_RS22315 [CNE_2c08600] or CNE_RS32080 [CNE_BB1p04220] or CNE_RS32135 [CNE_BB1p04330] or CNE_RS34115 [CNE_BB1p08610] or CNE_RS34395 [CNE_BB1p09250] or MetaCyc_GH0Z_6333_MONOMER or MetaCyc_GH0Z_6547_MONOMER or MetaCyc_GH0Z_7561_MONOMER or MetaCyc_GH0Z_2197_MONOMER or MetaCyc_GH0Z_2368_MONOMER or MetaCyc_GH0Z_2702_MONOMER

2. (S)-3-Hydroxybutanoyl-CoA:NAD+ oxidoreductase, EC 1.1.1.157, 1.1.1.211, 1.1.1.35
   H(+) + NADH(2-) + acetoacetyl-CoA(4-) ⇌ (S)-3-hydroxybutanoyl-CoA(4-) + NAD(+)  (intracellular)
   Genes: CNE_RS02375 [CNE_1c04830] or CNE_RS07575 [CNE_1c15580] or CNE_RS34115 [CNE_BB1p08610] or CNE_RS34395 [CNE_BB1p09250] or CNE_RS01455 [CNE_1c02920] or CNE_RS05080 [CNE_1c10460] or CNE_RS26080 [CNE_2c16450]

3. 4-Trimethylammoniobutanal:NAD+ 1-oxidoreductase, EC 1.2.1.3, 1.2.1.47
   H2O + NAD(+) + 4-trimethylammoniobutanal ⇌ 2 H(+) + NADH(2-) + 4-(trimethylammonio)butanoate  (intracellular)
   Genes: CNE_RS03660 [CNE_1c07510] or CNE_RS08375 [CNE_1c17170] or amaB [CNE_1c32830] or CNE_RS27035 [CNE_2c18350] or adh [CNE_2c19240] or CNE_RS32935 [CNE_BB1p06050] or CNE_RS33505 [CNE_BB1p07320]

4. Butanoyl-CoA:(acceptor) 2,3-oxidoreductase, EC 1.3.1.44, 1.3.8.1, 1.3.99.2
   H(+) + NADH(2-) + crotonoyl-CoA(4-) ⇌ butanoyl-CoA + NAD(+)  (intracellular)
   Genes: CNE_RS06245 [CNE_1c12820] or CNE_RS11515 [CNE_1c23670] or CNE_RS12075 [CNE_1c24790] or CNE_RS13135 [CNE_1c26980] or CNE_RS21290 [CNE_2c06520] or CNE_RS24540 [CNE_2c13260] or CNE_RS34120 [CNE_BB1p08620]

5. N6-(L-1,3-Dicarboxypropyl)-L-lysine:NAD+ oxidoreductase, EC 1.5.1.9
   H2O + L-saccharopine + NAD(+) ⇌ H(+) + NADH(2-) + allysine zwitterion + L-glutamate  (intracellular)
   Genes: MetaCyc_GH0Z_3284_MONOMER

6. L-2-aminoadipate:2-oxoglutarate aminotransferase, EC 2.6.1.39
   2-oxoglutarate + L-2-aminoadipate ⇌ 2-oxoadipate(2-) + L-glutamate  (intracellular)
   Genes: CNE_RS12410 [CNE_1c25500] or MetaCyc_GH0Z_5593_MONOMER

7. 2-Oxoadipate:lipoamde 2-oxidoreductase(decarboxylating and acceptor-succinylating), EC 1.2.4.2
   2 H(+) + 2-oxoadipate(2-) + Enzyme N6-(lipoyl)lysine ⇌ CO(2) + [Dihydrolipoyllysine-residue succinyltransferase] S-glutaryldihydrolipoyllysine  (intracellular)
   Genes: CNE_RS10870 [CNE_1c22350]

8. Glutaryl-CoA:dihydrolipoamide S-succinyltransferase, EC 2.3.1.61
   dihydrolipoylprotein + glutaryl-CoA(5-) ⇌ CoA + [Dihydrolipoyllysine-residue succinyltransferase] S-glutaryldihydrolipoyllysine  (intracellular)
   Genes: odhB [CNE_1c22340]

9. Glutaryl-CoA:(acceptor) 2,3-oxidoreductase (decarboxylating), EC 1.3.8.6, 1.3.99.7
   CO(2) + crotonoyl-CoA(4-) + a reduced electron-transfer flavoprotein ⇌ Electron-transferring flavoprotein + glutaryl-CoA(5-)  (intracellular)
   Genes: CNE_RS13235 [CNE_1c27180]

10. Acetyl-CoA:acetyl-CoA C-acetyltransferase, EC 2.3.1.16, 2.3.1.9
   CoA + acetoacetyl-CoA(4-) ⇌ 2 acetyl-CoA(4-)  (intracellular)
   Genes: CNE_RS00800 [CNE_1c01610] or CNE_RS06285 [CNE_1c12900] or CNE_RS07135 [CNE_1c14660] or bktB [CNE_1c14710] or CNE_RS07585 [CNE_1c15600] or CNE_RS21085 [CNE_2c06090] or CNE_RS21115 [CNE_2c06150] or CNE_RS21555 [CNE_2c07060] or CNE_RS24550 [CNE_2c13280] or CNE_RS31370 [CNE_BB1p02570] or CNE_RS31885 [CNE_BB1p03780] or CNE_RS32515 [CNE_BB1p05180] or CNE_RS32520 [CNE_BB1p05190] or CNE_RS34110 [CNE_BB1p08600] or CNE_RS34400 [CNE_BB1p09260] or CNE_RS35225 [CNE_BB1p11060] or CNE_RS35285 [CNE_BB1p11190] or CNE_RS37305 [CNE_BB2p01320] or CNE_RS37365 [CNE_BB2p01480]

11. D-Lysine:2-oxocarboxylate aminotransferase, EC 2.6.1.21
   a 2-oxocarboxylate + D-lysinium(1+) ⇌ a D-amino acid + 6-amino-2-oxohexanoic acid zwitterion  (intracellular)
   Genes: CNE_RS11710 [CNE_1c24060]